PC9.15_draft (dr-richard-barker/Myco_tissue_RNAseq): octane oxidation
Organism: an organism or community that the file does not name
3 reactions and 8 genes.
The model file names no subsystems; reactions are grouped by the subsystem or pathway that their identifiers have in BiGG, VMH, KEGG or MetaCyc, so a group may be only a fragment of its pathway.

1. 1-octanal dehydrogenase (NAD+), EC 1.2.1.3
   octanal + H2O + NAD => NADH + 2 H+ + octanoate  (cytosol)
   Genes: KAJ8689677.1 or KAJ8689691.1 or KAJ8689692.1 or KAJ8693843.1 or KAJ8696414.1 or KAJ8696415.1 or KAJ8698209.1

2. octanoyl-CoA ligase, EC 6.2.1.3
   octanoate + ATP + CoA => PPi + AMP + H+ + Octanoyl-CoA  (cytosol)
   Genes: KAJ8690565.1

3. octanal dehydrogenase, EC 1.2.1.3
   1-Octanal + H2O + NAD <=> NADH + 2 H+ + octanoate  (cytosol)
   Genes: KAJ8689677.1 or KAJ8689691.1 or KAJ8689692.1 or KAJ8693843.1 or KAJ8696414.1 or KAJ8696415.1 or KAJ8698209.1

Genes: KAJ8690565.1, KAJ8689677.1, KAJ8689691.1, KAJ8689692.1, KAJ8693843.1, KAJ8696414.1, KAJ8696415.1, KAJ8698209.1